One subsystem of AGORA2 Streptococcus pneumoniae GA62681, a genome-scale metabolic model of Streptococcus pneumoniae GA62681, version 2.01: 13 reactions and 18 genes.

- N-acetylneuraminate -> N-acetyl-D-mannosamine + Pyruvate in the cytosol. N-Acetylneuraminate lyase (EC 4.1.3.3), encoded by CN36_RS10850 or CN36_RS09315.
- N-acetyl-D-mannosamine + ATP -> N-acetyl-D-mannosamine 6-phosphate(2-) + ADP + proton in the cytosol. N-Acetyl-D-Mannosamine Kinase (EC 2.7.1.60), encoded by CN36_RS10845 or CN36_RS09290 or CN36_RS13355.
- N-acetyl-D-mannosamine 6-phosphate(2-) <-> N-acetyl-D-glucosamine 6-phosphate(2-) in the cytosol. N-acetylmannosamine 6-phosphate epimerase (EC 5.1.3.9), encoded by CN36_RS10890 or CN36_RS09320.
- N-acetyl-D-glucosamine 6-phosphate(2-) + Water -> Acetate + D-Glucosamine 6-phosphate in the cytosol. N-Acetylglucosamine-6-Phosphate Deacetylase (EC 3.5.1.25), encoded by CN36_RS12840.
- D-Glucosamine 6-phosphate + Water -> D-Fructose 6-phosphate + Ammonium in the cytosol. Glucosamine-6-Phosphate Deaminase (EC 3.5.99.6), encoded by CN36_RS09675.
- D-Fructose 6-phosphate + L-glutamine -> D-Glucosamine 6-phosphate + L-glutamate in the cytosol. Glutamine-Fructose-6-Phosphate Transaminase (EC 2.6.1.16), encoded by 1131629.3.253.peg.
- N,N-diacetylchitobiose + Water <-> 2 N-acetyl-D-glucosamine in the cytosol. Hexosaminidase (EC 3.2.1.52), encoded by CN36_RS03770.
- N-acetylneuraminate + CTP -> CMP-N-acetyl-beta-neuraminate(2-) + Diphosphate in the cytosol. CMP Sialic Acid Synthase (EC 2.7.7.43), encoded by CN36_RS09810.
- N-Acetyl-D-glucosamine 1-phosphate + proton + UTP -> Diphosphate + UDP-N-acetyl-alpha-D-glucosamine(2-) in the cytosol. UDP-N-Acetylglucosamine Diphosphorylase (EC 2.7.7.23), encoded by 1131629.3.945_5_4.peg.
- UDP-N-acetyl-alpha-D-glucosamine(2-) <-> UDP-N-acetyl-D-mannosamine in the cytosol. UDP-N-acetylglucosamine 2-epimerase (EC 5.1.3.14), no gene assigned.
- UDP-N-acetyl-D-mannosamine + Undecaprenyl diphospho N-acetyl-glucosamine <-> N-Acetyl-beta-D-mannosaminyl-1,4-N-acetyl-D- glucosaminyldiphosphoundecaprenol + proton + UDP in the cytosol. beta-1,4-N-acetylmannosaminyltransferase (EC 2.4.1.187), no gene assigned.
- UDP-N-acetyl-alpha-D-glucosamine(2-) <-> UDP-N-acetyl-D-galactosamine(2-) in the cytosol. UDP-N-Acetylglucosamine 4-Epimerase (EC 5.1.3.7), encoded by CN36_RS11615 or CN36_RS11785 or CN36_RS10560.
- Phosphoenolpyruvate + UDP-N-acetyl-alpha-D-glucosamine(2-) <-> hydrogenphosphate + UDP-N-acetyl-3-O-(1-carboxyvinyl)-D-glucosamine in the cytosol. UDP-N-acetylglucosamine 1-carboxyvinyltransferase (EC 2.5.1.7), encoded by CN36_RS08270 or CN36_RS12320.

Subsystem: Aminosugar metabolism